One subsystem of AGORA2 Escherichia coli O104 H4 str H112180280, a genome-scale metabolic model of Escherichia coli O104 H4 str H112180280, version 2.01: 17 reactions and 30 genes.

1. 2-Hydroxybutyrate:NAD+ Oxidoreductase, EC 1.1.1.27
   2-Hydroxybutyrate + NAD+ <=> 2-Oxobutanoate + H+ + NADH  (cytosol)
   Genes: GQU_RS0222550

2. 2-Oxobutanoate formate lyase, EC 2.3.1.54
   2-Oxobutanoate + CoA => Formate + Propanoyl-CoA  (cytosol)
   Genes: (GQU_RS0205960 or GQU_RS0224615 or GQU_RS0219950) or GQU_RS0219950

3. Acylyl-CoA reductase
   H+ + NADPH + acryloyl-CoA(4-) <=> NADP+ + Propanoyl-CoA  (cytosol)
   Genes: WP_001281381.1

4. 2-Methylcitrate Synthase, EC 2.3.3.5
   H2O + Oxaloacetate + Propanoyl-CoA => 2-methylcitrate(3-) + CoA + H+  (cytosol)
   Genes: (WP_001285908.1 or GQU_RS0203345) or GQU_RS0224930

5. 2-methylcitrate dehydratase, EC 4.2.1.79
   2-methylcitrate(3-) => (Z)-but-2-ene-1,2,3-tricarboxylate + H2O  (cytosol)
   Genes: WP_001275861.1 or GQU_RS0203350

6. 2-methylisocitrate dehydratase, EC 4.2.1.99
   (Z)-but-2-ene-1,2,3-tricarboxylate + H2O => (2S,3R)-3-hydroxybutane-1,2,3-tricarboxylate  (cytosol)

7. methylisocitrate lyase, EC 4.1.3.30
   (2S,3R)-3-hydroxybutane-1,2,3-tricarboxylate <=> Pyruvate + Succinate  (cytosol)
   Genes: GQU_RS0203340 or WP_000052202.1

8. Malonyl CoA pyruvate carboxytransferase
   Malonyl-CoA + Pyruvate <=> Acetyl-CoA + Oxaloacetate  (cytosol)
   Genes: WP_000013042.1 or GQU_RS0200730

9. S 2 Methyl 3 oxopropanoyl CoA pyruvate carboxyltransferase
   (S)-methylmalonyl-CoA(5-) + Pyruvate <=> Oxaloacetate + Propanoyl-CoA  (cytosol)
   Genes: GQU_RS0200730 or WP_000013042.1

10. Propanoyl-CoA:acetyl-CoA C-acyltransferase
   choloyl-CoA(4-) + Propanoyl-CoA <=> 3alpha,7alpha,12alpha-trihydroxy-24-oxo-5beta-cholestan-26-oyl-CoA(4-) + CoA  (cytosol)
   Genes: WP_001386606.1 or GQU_RS0203390

11. Phosphate acetyltransferase, EC 2.3.1.8
   phosphate + Propanoyl-CoA => CoA + Propanoyl phosphate  (cytosol)
   Genes: GQU_RS0215300 or WP_000086722.1

12. Propionate kinase, EC 2.7.2.1
   ADP + Propanoyl phosphate <=> ATP + Propionate  (cytosol)
   Genes: (GQU_RS0219955 or GQU_RS0215295 or WP_000095707.1) or GQU_RS0219955 or GQU_RS0219955

13. Acetate Coenzyme A Ligase (ADP-Forming), EC 6.2.1.13
   ATP + CoA + Propionate => ADP + phosphate + Propanoyl-CoA  (cytosol)
   Genes: GQU_RS0203355 and (GQU_RS0225245 or WP_000078239.1)

14. Acetyl Coenzyme A Synthase (Propionate), EC 6.2.1.17
   ATP + CoA + Propionate => AMP + Propanoyl-CoA + Diphosphate  (cytosol)
   Genes: GQU_RS0203355

15. 3-Hydroxypropionate Dehydrogenase, EC 1.1.1.59
   3-hydroxypropionate + NAD+ <=> H+ + 3-oxopropanoate + NADH  (cytosol)
   Genes: GQU_RS0210580

16. 3-Oxopropanoate:NADP+ oxidoreductase (decarboxylating, CoA-acetylating)
   CoA + 3-oxopropanoate + NADP+ <=> H+ + Malonyl-CoA + NADPH  (cytosol)
   Genes: WP_000799956.1 or GQU_RS0221475 or WP_001289162.1

17. Acetoacetyl Coenzyme A:Acetate Coa-Transferase, EC 6.2.1.16
   Acetoacetate + ATP + CoA => Acetoacetyl-CoA + AMP + Diphosphate  (cytosol)
   Genes: unknown gene and (WP_001295492.1 or GQU_RS0212420)

Genes: GQU_RS0222550, GQU_RS0210580, WP_001295492.1, GQU_RS0212420, GQU_RS0203355, GQU_RS0225245, WP_000078239.1, WP_001281381.1, WP_000013042.1, GQU_RS0200730, WP_001275861.1, GQU_RS0203350, GQU_RS0203340, WP_000052202.1, WP_001285908.1, GQU_RS0203345, GQU_RS0224930, WP_000799956.1, GQU_RS0221475, WP_001289162.1, GQU_RS0205960, GQU_RS0224615, GQU_RS0219950, GQU_RS0219955, GQU_RS0215295, WP_000095707.1, WP_001386606.1, GQU_RS0203390, GQU_RS0215300, WP_000086722.1

Subsystem: Propanoate metabolism